Lightreactions in an organism or community that the file does not name (part 55 of 70)
Subsystem of Model Exported from COBRA Toolbox (emilpaulitz/PCM), a genome-scale metabolic model of an organism or community that the file does not name. It holds 7 reactions and 125 genes.

(continued) ATTanz_1_1G15490 and ATTanz_1_1G42390 and ATTanz_1_1G59910 and ATTanz_1_1G70640 and ATTanz_1_2G14190 and ATTanz_1_2G29960 and ATTanz_1_3G30260 and ATTanz_1_3G46540 and ATTanz_1_4G14150 and AtCg00070 and AtCg00080 and AtCg00220 and AtCg00270 and AtCg00300 and AtCg00550 and AtCg00560 and AtCg00570 and AtCg00580 and AtCg00690 and AtCg00700) or (ATTanz_1_CG10430 and ATTanz_1_CG11040 and ATTanz_1_CG11350 and ATTanz_1_CG12230 and ATTanz_1_1G15490 and ATTanz_1_1G42390 and ATTanz_1_1G59910 and ATTanz_1_1G70640 and ATTanz_1_2G14190 and ATTanz_1_2G29960 and ATTanz_1_3G30260 and ATTanz_1_3G46540 and ATTanz_1_4G14150 and AtCg00070 and AtCg00080 and AtCg00220 and AtCg00270 and AtCg00300 and AtCg00550 and AtCg00560 and AtCg00570 and AtCg00580 and AtCg00690 and AtCg00700) or (ATTanz_1_CG10430 and ATTanz_1_CG11030 and ATTanz_1_CG11360 and ATTanz_1_CG12230 and ATTanz_1_1G15490 and ATTanz_1_1G42390 and ATTanz_1_1G59910 and ATTanz_1_1G70640 and ATTanz_1_2G14190 and ATTanz_1_2G29960 and ATTanz_1_3G30260 and ATTanz_1_3G46540 and ATTanz_1_4G14150 and AtCg00070 and AtCg00080 and AtCg00220 and AtCg00270 and AtCg00300 and AtCg00550 and AtCg00560 and AtCg00570 and AtCg00580 and AtCg00690 and AtCg00700) or (ATTanz_1_CG10430 and ATTanz_1_CG10940 and ATTanz_1_CG11450 and ATTanz_1_CG12230 and ATTanz_1_1G15490 and ATTanz_1_1G42390 and ATTanz_1_1G59910 and ATTanz_1_1G70640 and ATTanz_1_2G14190 and ATTanz_1_2G29960 and ATTanz_1_3G30260 and ATTanz_1_3G46540 and ATTanz_1_4G14150 and AtCg00070 and AtCg00080 and AtCg00220 and AtCg00270 and AtCg00300 and AtCg00550 and AtCg00560 and AtCg00570 and AtCg00580 and AtCg00690 and AtCg00700) or (ATTanz_1_CG10430 and ATTanz_1_CG10930 and ATTanz_1_CG11460 and ATTanz_1_CG12230 and ATTanz_1_1G15490 and ATTanz_1_1G42390 and ATTanz_1_1G59910 and ATTanz_1_1G70640 and ATTanz_1_2G14190 and ATTanz_1_2G29960 and ATTanz_1_3G30260 and ATTanz_1_3G46540 and ATTanz_1_4G14150 and AtCg00070 and AtCg00080 and AtCg00220 and AtCg00270 and AtCg00300 and AtCg00550 and AtCg00560 and AtCg00570 and AtCg00580 and AtCg00690 and AtCg00700) or (ATTanz_1_CG10500 and ATTanz_1_CG11150 and ATTanz_1_CG11160 and ATTanz_1_CG12230 and ATTanz_1_1G15490 and ATTanz_1_1G42390 and ATTanz_1_1G59910 and ATTanz_1_1G70640 and ATTanz_1_2G14190 and ATTanz_1_2G29960 and ATTanz_1_3G30260 and ATTanz_1_3G46540 and ATTanz_1_4G14150 and AtCg00070 and AtCg00080 and AtCg00220 and AtCg00270 and AtCg00300 and AtCg00550 and AtCg00560 and AtCg00570 and AtCg00580 and AtCg00690 and AtCg00700) or (ATTanz_1_CG10500 and ATTanz_1_CG10730 and ATTanz_1_CG11570 and ATTanz_1_CG12230 and ATTanz_1_1G15490 and ATTanz_1_1G42390 and ATTanz_1_1G59910 and ATTanz_1_1G70640 and ATTanz_1_2G14190 and ATTanz_1_2G29960 and ATTanz_1_3G30260 and ATTanz_1_3G46540 and ATTanz_1_4G14150 and AtCg00070 and AtCg00080 and AtCg00220 and AtCg00270 and AtCg00300 and AtCg00550 and AtCg00560 and AtCg00570 and AtCg00580 and AtCg00690 and AtCg00700) or (ATTanz_1_CG10500 and ATTanz_1_CG11040 and ATTanz_1_CG11250 and ATTanz_1_CG12230 and ATTanz_1_1G15490 and ATTanz_1_1G42390 and ATTanz_1_1G59910 and ATTanz_1_1G70640 and ATTanz_1_2G14190 and ATTanz_1_2G29960 and ATTanz_1_3G30260 and ATTanz_1_3G46540 and ATTanz_1_4G14150 and AtCg00070 and AtCg00080 and AtCg00220 and AtCg00270 and AtCg00300 and AtCg00550 and AtCg00560 and AtCg00570 and AtCg00580 and AtCg00690 and AtCg00700) or (ATTanz_1_CG10500 and ATTanz_1_CG11030 and ATTanz_1_CG11260 and ATTanz_1_CG12230 and ATTanz_1_1G15490 and ATTanz_1_1G42390 and ATTanz_1_1G59910 and ATTanz_1_1G70640 and ATTanz_1_2G14190 and ATTanz_1_2G29960 and ATTanz_1_3G30260 and ATTanz_1_3G46540 and ATTanz_1_4G14150 and AtCg00070 and AtCg00080 and AtCg00220 and AtCg00270 and AtCg00300 and AtCg00550 and AtCg00560 and AtCg00570 and AtCg00580 and AtCg00690 and AtCg00700) or (ATTanz_1_CG10500 and ATTanz_1_CG10940 and ATTanz_1_CG11350 and ATTanz_1_CG12230 and ATTanz_1_1G15490 and ATTanz_1_1G42390 and ATTanz_1_1G59910 and ATTanz_1_1G70640 and ATTanz_1_2G14190 and ATTanz_1_2G29960 and ATTanz_1_3G30260 and ATTanz_1_3G46540 and ATTanz_1_4G14150 and AtCg00070 and AtCg00080 and AtCg00220 and AtCg00270 and AtCg00300 and AtCg00550 and AtCg00560 and AtCg00570 and AtCg00580 and AtCg00690 and AtCg00700) or (ATTanz_1_CG10500 and ATTanz_1_CG10930 and ATTanz_1_CG11360 and ATTanz_1_CG12230 and ATTanz_1_1G15490 and ATTanz_1_1G42390 and ATTanz_1_1G59910 and ATTanz_1_1G70640 and ATTanz_1_2G14190 and ATTanz_1_2G29960 and ATTanz_1_3G30260 and ATTanz_1_3G46540 and ATTanz_1_4G14150 and AtCg00070 and AtCg00080 and AtCg00220 and AtCg00270 and AtCg00300 and AtCg00550 and AtCg00560 and AtCg00570 and AtCg00580 and AtCg00690 and AtCg00700) or (ATTanz_1_CG10590 and ATTanz_1_CG11040 and ATTanz_1_CG11150 and ATTanz_1_CG12230 and ATTanz_1_1G15490 and ATTanz_1_1G42390 and ATTanz_1_1G59910 and ATTanz_1_1G70640 and ATTanz_1_2G14190 and ATTanz_1_2G29960 and ATTanz_1_3G30260 and ATTanz_1_3G46540 and ATTanz_1_4G14150 and AtCg00070 and AtCg00080 and AtCg00220 and AtCg00270 and AtCg00300 and AtCg00550 and AtCg00560 and AtCg00570 and AtCg00580 and AtCg00690 and AtCg00700) or (ATTanz_1_CG10590 and ATTanz_1_CG11030 and ATTanz_1_CG11160 and ATTanz_1_CG12230 and ATTanz_1_1G15490 and ATTanz_1_1G42390 and ATTanz_1_1G59910 and ATTanz_1_1G70640 and ATTanz_1_2G14190 and ATTanz_1_2G29960 and ATTanz_1_3G30260 and ATTanz_1_3G46540 and ATTanz_1_4G14150 and AtCg00070 and AtCg00080 and AtCg00220 and AtCg00270 and AtCg00300 and AtCg00550 and AtCg00560 and AtCg00570 and AtCg00580 and AtCg00690 and AtCg00700) or (ATTanz_1_CG10590 and ATTanz_1_CG10940 and ATTanz_1_CG11250 and ATTanz_1_CG12230 and ATTanz_1_1G15490 and ATTanz_1_1G42390 and ATTanz_1_1G59910 and ATTanz_1_1G70640 and ATTanz_1_2G14190 and ATTanz_1_2G29960 and ATTanz_1_3G30260 and ATTanz_1_3G46540 and ATTanz_1_4G14150 and AtCg00070 and AtCg00080 and AtCg00220 and AtCg00270 and AtCg00300 and AtCg00550 and AtCg00560 and AtCg00570 and AtCg00580 and AtCg00690 and AtCg00700) or (ATTanz_1_CG10590 and ATTanz_1_CG10930 and ATTanz_1_CG11260 and ATTanz_1_CG12230 and ATTanz_1_1G15490 and ATTanz_1_1G42390 and ATTanz_1_1G59910 and ATTanz_1_1G70640 and ATTanz_1_2G14190 and ATTanz_1_2G29960 and ATTanz_1_3G30260 and ATTanz_1_3G46540 and ATTanz_1_4G14150 and AtCg00070 and AtCg00080 and AtCg00220 and AtCg00270 and AtCg00300 and AtCg00550 and AtCg00560 and AtCg00570 and AtCg00580 and AtCg00690 and AtCg00700) or (ATTanz_1_CG10590 and ATTanz_1_CG10730 and ATTanz_1_CG11460 and ATTanz_1_CG12230 and ATTanz_1_1G15490 and ATTanz_1_1G42390 and ATTanz_1_1G59910 and ATTanz_1_1G70640 and ATTanz_1_2G14190 and ATTanz_1_2G29960 and ATTanz_1_3G30260 and ATTanz_1_3G46540 and ATTanz_1_4G14150 and AtCg00070 and AtCg00080 and AtCg00220 and AtCg00270 and AtCg00300 and AtCg00550 and AtCg00560 and AtCg00570 and AtCg00580 and AtCg00690 and AtCg00700) or (ATTanz_1_CG10430 and ATTanz_1_CG11150 and ATTanz_1_CG11160 and ATTanz_1_CG12230 and ATTanz_1_1G15490 and ATTanz_1_1G42390 and ATTanz_1_1G59910 and ATTanz_1_1G70640 and ATTanz_1_2G14190 and ATTanz_1_2G29960 and ATTanz_1_3G30260 and ATTanz_1_3G46540 and ATTanz_1_4G14150 and AtCg00070 and AtCg00080 and AtCg00220 and AtCg00270 and AtCg00300 and AtCg00550 and AtCg00560 and AtCg00570 and AtCg00580 and AtCg00690 and AtCg00700) or (ATTanz_1_CG10540 and ATTanz_1_CG11040 and ATTanz_1_CG11150 and ATTanz_1_CG12230 and ATTanz_1_1G15490 and ATTanz_1_1G42390 and ATTanz_1_1G59910 and ATTanz_1_1G70640 and ATTanz_1_2G14190 and ATTanz_1_2G29960 and ATTanz_1_3G30260 and ATTanz_1_3G46540 and ATTanz_1_4G14150 and AtCg00070 and AtCg00080 and AtCg00220 and AtCg00270 and AtCg00300 and AtCg00550 and AtCg00560 and AtCg00570 and AtCg00580 and AtCg00690 and AtCg00700) or (ATTanz_1_CG10540 and ATTanz_1_CG11030 and ATTanz_1_CG11160 and ATTanz_1_CG12230 and ATTanz_1_1G15490 and ATTanz_1_1G42390 and ATTanz_1_1G59910 and ATTanz_1_1G70640 and ATTanz_1_2G14190 and ATTanz_1_2G29960 and ATTanz_1_3G30260 and ATTanz_1_3G46540 and ATTanz_1_4G14150 and AtCg00070 and AtCg00080 and AtCg00220 and AtCg00270 and AtCg00300 and AtCg00550 and AtCg00560 and AtCg00570 and AtCg00580 and AtCg00690 and AtCg00700) or (ATTanz_1_CG10540 and ATTanz_1_CG10940 and ATTanz_1_CG11250 and ATTanz_1_CG12230 and ATTanz_1_1G15490 and ATTanz_1_1G42390 and ATTanz_1_1G59910 and ATTanz_1_1G70640 and ATTanz_1_2G14190 and ATTanz_1_2G29960 and ATTanz_1_3G30260 and ATTanz_1_3G46540 and ATTanz_1_4G14150 and AtCg00070 and AtCg00080 and AtCg00220 and AtCg00270 and AtCg00300 and AtCg00550 and AtCg00560 and AtCg00570 and AtCg00580 and AtCg00690 and AtCg00700) or (ATTanz_1_CG10540 and ATTanz_1_CG10930 and ATTanz_1_CG11260 and ATTanz_1_CG12230 and ATTanz_1_1G15490 and ATTanz_1_1G42390 and ATTanz_1_1G59910 and ATTanz_1_1G70640 and ATTanz_1_2G14190 and ATTanz_1_2G29960 and ATTanz_1_3G30260 and ATTanz_1_3G46540 and ATTanz_1_4G14150 and AtCg00070 and AtCg00080 and AtCg00220 and AtCg00270 and AtCg00300 and AtCg00550 and AtCg00560 and AtCg00570 and AtCg00580 and AtCg00690 and AtCg00700) or (ATTanz_1_CG10540 and ATTanz_1_CG10730 and ATTanz_1_CG11460 and ATTanz_1_CG12230 and ATTanz_1_1G15490 and ATTanz_1_1G42390 and ATTanz_1_1G59910 and ATTanz_1_1G70640 and ATTanz_1_2G14190 and ATTanz_1_2G29960 and ATTanz_1_3G30260 and ATTanz_1_3G46540 and ATTanz_1_4G14150 and AtCg00070 and AtCg00080 and AtCg00220 and AtCg00270 and AtCg00300 and AtCg00550 and AtCg00560 and AtCg00570 and AtCg00580 and AtCg00690 and AtCg00700) or (ATTanz_1_CG10430 and ATTanz_1_CG10730 and ATTanz_1_CG11570 and ATTanz_1_CG12230 and ATTanz_1_1G15490 and ATTanz_1_1G42390 and ATTanz_1_1G59910 and ATTanz_1_1G70640 and ATTanz_1_2G14190 and ATTanz_1_2G29960 and ATTanz_1_3G30260 and ATTanz_1_3G46540 and ATTanz_1_4G14150 and AtCg00070 and AtCg00080 and AtCg00220 and AtCg00270 and AtCg00300 and AtCg00550 and AtCg00560 and AtCg00570 and AtCg00580 and AtCg00690 and AtCg00700) or (ATTanz_1_CG10430 and ATTanz_1_CG11040 and ATTanz_1_CG11250 and ATTanz_1_CG12230 and ATTanz_1_1G15490 and ATTanz_1_1G42390 and ATTanz_1_1G59910 and ATTanz_1_1G70640 and ATTanz_1_2G14190 and ATTanz_1_2G29960 and ATTanz_1_3G30260 and ATTanz_1_3G46540 and ATTanz_1_4G14150 and AtCg00070 and AtCg00080 and AtCg00220 and AtCg00270 and AtCg00300 and AtCg00550 and AtCg00560 and AtCg00570 and AtCg00580 and AtCg00690 and AtCg00700) or (ATTanz_1_CG10430 and ATTanz_1_CG11030 and ATTanz_1_CG11260 and ATTanz_1_CG12230 and ATTanz_1_1G15490 and ATTanz_1_1G42390 and ATTanz_1_1G59910 and ATTanz_1_1G70640 and ATTanz_1_2G14190 and ATTanz_1_2G29960 and ATTanz_1_3G30260 and ATTanz_1_3G46540 and ATTanz_1_4G14150 and AtCg00070 and AtCg00080 and AtCg00220 and AtCg00270 and AtCg00300 and AtCg00550 and AtCg00560 and AtCg00570 and AtCg00580 and AtCg00690 and AtCg00700) or (ATTanz_1_CG10430 and ATTanz_1_CG10940 and ATTanz_1_CG11350 and ATTanz_1_CG12230 and ATTanz_1_1G15490 and ATTanz_1_1G42390 and ATTanz_1_1G59910 and ATTanz_1_1G70640 and ATTanz_1_2G14190 and ATTanz_1_2G29960 and ATTanz_1_3G30260 and ATTanz_1_3G46540 and ATTanz_1_4G14150 and AtCg00070 and AtCg00080 and AtCg00220 and AtCg00270 and AtCg00300 and AtCg00550 and AtCg00560 and AtCg00570 and AtCg00580 and AtCg00690 and AtCg00700) or (ATTanz_1_CG10430 and ATTanz_1_CG10930 and ATTanz_1_CG11360 and ATTanz_1_CG12230 and ATTanz_1_1G15490 and ATTanz_1_1G42390 and ATTanz_1_1G59910 and ATTanz_1_1G70640 and ATTanz_1_2G14190 and ATTanz_1_2G29960 and ATTanz_1_3G30260 and ATTanz_1_3G46540 and ATTanz_1_4G14150 and AtCg00070 and AtCg00080 and AtCg00220 and AtCg00270 and AtCg00300 and AtCg00550 and AtCg00560 and AtCg00570 and AtCg00580 and AtCg00690 and AtCg00700) or (ATTanz_1_CG10500 and ATTanz_1_CG11040 and ATTanz_1_CG11150 and ATTanz_1_CG12230 and ATTanz_1_1G15490 and ATTanz_1_1G42390 and ATTanz_1_1G59910 and ATTanz_1_1G70640 and ATTanz_1_2G14190 and ATTanz_1_2G29960 and ATTanz_1_3G30260 and ATTanz_1_3G46540 and ATTanz_1_4G14150 and AtCg00070 and AtCg00080 and AtCg00220 and AtCg00270 and AtCg00300 and AtCg00550 and AtCg00560 and AtCg00570 and AtCg00580 and AtCg00690 and AtCg00700) or (ATTanz_1_CG10500 and ATTanz_1_CG11030 and ATTanz_1_CG11160 and ATTanz_1_CG12230 and ATTanz_1_1G15490 and ATTanz_1_1G42390 and ATTanz_1_1G59910 and ATTanz_1_1G70640 and ATTanz_1_2G14190 and ATTanz_1_2G29960 and ATTanz_1_3G30260 and ATTanz_1_3G46540 and ATTanz_1_4G14150 and AtCg00070 and AtCg00080 and AtCg00220 and AtCg00270 and AtCg00300 and AtCg00550 and AtCg00560 and AtCg00570 and AtCg00580 and AtCg00690 and AtCg00700) or (ATTanz_1_CG10500 and ATTanz_1_CG10940 and ATTanz_1_CG11250 and ATTanz_1_CG12230 and ATTanz_1_1G15490 and ATTanz_1_1G42390 and ATTanz_1_1G59910 and ATTanz_1_1G70640 and ATTanz_1_2G14190 and ATTanz_1_2G29960 and ATTanz_1_3G30260 and ATTanz_1_3G46540 and ATTanz_1_4G14150 and AtCg00070 and AtCg00080 and AtCg00220 and AtCg00270 and AtCg00300 and AtCg00550 and AtCg00560 and AtCg00570 and AtCg00580 and AtCg00690 and AtCg00700) or (ATTanz_1_CG10500 and ATTanz_1_CG10930 and ATTanz_1_CG11260 and ATTanz_1_CG12230 and ATTanz_1_1G15490 and ATTanz_1_1G42390 and ATTanz_1_1G59910 and ATTanz_1_1G70640 and ATTanz_1_2G14190 and ATTanz_1_2G29960 and ATTanz_1_3G30260 and ATTanz_1_3G46540 and ATTanz_1_4G14150 and AtCg00070 and AtCg00080 and AtCg00220 and AtCg00270 and AtCg00300 and AtCg00550 and AtCg00560 and AtCg00570 and AtCg00580 and AtCg00690 and AtCg00700) or (ATTanz_1_CG10500 and ATTanz_1_CG10730 and ATTanz_1_CG11460 and ATTanz_1_CG12230 and ATTanz_1_1G15490 and ATTanz_1_1G42390 and ATTanz_1_1G59910 and ATTanz_1_1G70640 and ATTanz_1_2G14190 and ATTanz_1_2G29960 and ATTanz_1_3G30260 and ATTanz_1_3G46540 and ATTanz_1_4G14150 and AtCg00070 and AtCg00080 and AtCg00220 and AtCg00270 and AtCg00300 and AtCg00550 and AtCg00560 and AtCg00570 and AtCg00580 and AtCg00690 and AtCg00700) or (ATTanz_1_CG10590 and ATTanz_1_CG10940 and ATTanz_1_CG11150 and ATTanz_1_CG12230 and ATTanz_1_1G15490 and ATTanz_1_1G42390 and ATTanz_1_1G59910 and ATTanz_1_1G70640 and ATTanz_1_2G14190 and ATTanz_1_2G29960 and ATTanz_1_3G30260 and ATTanz_1_3G46540 and ATTanz_1_4G14150 and AtCg00070 and AtCg00080 and AtCg00220 and AtCg00270 and AtCg00300 and AtCg00550 and AtCg00560 and AtCg00570 and AtCg00580 and AtCg00690 and AtCg00700) or (ATTanz_1_CG10590 and ATTanz_1_CG10930 and ATTanz_1_CG11160 and ATTanz_1_CG12230 and ATTanz_1_1G15490 and ATTanz_1_1G42390 and ATTanz_1_1G59910 and ATTanz_1_1G70640 and ATTanz_1_2G14190 and ATTanz_1_2G29960 and ATTanz_1_3G30260 and ATTanz_1_3G46540 and ATTanz_1_4G14150 and AtCg00070 and AtCg00080 and AtCg00220 and AtCg00270 and AtCg00300 and AtCg00550 and AtCg00560 and AtCg00570 and AtCg00580 and AtCg00690 and AtCg00700) or (ATTanz_1_CG10590 and ATTanz_1_CG10730 and ATTanz_1_CG11360 and ATTanz_1_CG12230 and ATTanz_1_1G15490 and ATTanz_1_1G42390 and ATTanz_1_1G59910 and ATTanz_1_1G70640 and ATTanz_1_2G14190 and ATTanz_1_2G29960 and ATTanz_1_3G30260 and ATTanz_1_3G46540 and ATTanz_1_4G14150 and AtCg00070 and AtCg00080 and AtCg00220 and AtCg00270 and AtCg00300 and AtCg00550 and AtCg00560 and AtCg00570 and AtCg00580 and AtCg00690 and AtCg00700) or (ATTanz_1_CG10590 and ATTanz_1_CG11030 and ATTanz_1_CG11040 and ATTanz_1_CG12230 and ATTanz_1_1G15490 and ATTanz_1_1G42390 and ATTanz_1_1G59910 and ATTanz_1_1G70640 and ATTanz_1_2G14190 and ATTanz_1_2G29960 and ATTanz_1_3G30260 and ATTanz_1_3G46540 and ATTanz_1_4G14150 and AtCg00070 and AtCg00080 and AtCg00220 and AtCg00270 and AtCg00300 and AtCg00550 and AtCg00560 and AtCg00570 and AtCg00580 and AtCg00690 and AtCg00700) or (ATTanz_1_CG10540 and ATTanz_1_CG10940 and ATTanz_1_CG11150 and ATTanz_1_CG12230 and ATTanz_1_1G15490 and ATTanz_1_1G42390 and ATTanz_1_1G59910 and ATTanz_1_1G70640 and ATTanz_1_2G14190 and ATTanz_1_2G29960 and ATTanz_1_3G30260 and ATTanz_1_3G46540 and ATTanz_1_4G14150 and AtCg00070 and AtCg00080 and AtCg00220 and AtCg00270 and AtCg00300 and AtCg00550 and AtCg00560 and AtCg00570 and AtCg00580 and AtCg00690 and AtCg00700) or (ATTanz_1_CG10540 and ATTanz_1_CG10930 and ATTanz_1_CG11160 and ATTanz_1_CG12230 and ATTanz_1_1G15490 and ATTanz_1_1G42390 and ATTanz_1_1G59910 and ATTanz_1_1G70640 and ATTanz_1_2G14190 and ATTanz_1_2G29960 and ATTanz_1_3G30260 and ATTanz_1_3G46540 and ATTanz_1_4G14150 and AtCg00070 and AtCg00080 and AtCg00220 and AtCg00270 and AtCg00300 and AtCg00550 and AtCg00560 and AtCg00570 and AtCg00580 and AtCg00690 and AtCg00700) or (ATTanz_1_CG10540 and ATTanz_1_CG10730 and ATTanz_1_CG11360 and ATTanz_1_CG12230 and ATTanz_1_1G15490 and ATTanz_1_1G42390 and ATTanz_1_1G59910 and ATTanz_1_1G70640 and ATTanz_1_2G14190 and ATTanz_1_2G29960 and ATTanz_1_3G30260 and ATTanz_1_3G46540 and ATTanz_1_4G14150 and AtCg00070 and AtCg00080 and AtCg00220 and AtCg00270 and AtCg00300 and AtCg00550 and AtCg00560 and AtCg00570 and AtCg00580 and AtCg00690 and AtCg00700) or (ATTanz_1_CG10430 and ATTanz_1_CG11040 and ATTanz_1_CG11150 and ATTanz_1_CG12230 and ATTanz_1_1G15490 and ATTanz_1_1G42390 and ATTanz_1_1G59910 and ATTanz_1_1G70640 and ATTanz_1_2G14190 and ATTanz_1_2G29960 and ATTanz_1_3G30260 and ATTanz_1_3G46540 and ATTanz_1_4G14150 and AtCg00070 and AtCg00080 and AtCg00220 and AtCg00270 and AtCg00300 and AtCg00550 and AtCg00560 and AtCg00570 and AtCg00580 and AtCg00690 and AtCg00700) or (ATTanz_1_CG10430 and ATTanz_1_CG11030 and ATTanz_1_CG11160 and ATTanz_1_CG12230 and ATTanz_1_1G15490 and ATTanz_1_1G42390 and ATTanz_1_1G59910 and ATTanz_1_1G70640 and ATTanz_1_2G14190 and ATTanz_1_2G29960 and ATTanz_1_3G30260 and ATTanz_1_3G46540 and ATTanz_1_4G14150 and AtCg00070 and AtCg00080 and AtCg00220 and AtCg00270 and AtCg00300 and AtCg00550 and AtCg00560 and AtCg00570 and AtCg00580 and AtCg00690 and AtCg00700) or (ATTanz_1_CG10430 and ATTanz_1_CG10940 and ATTanz_1_CG11250 and ATTanz_1_CG12230 and ATTanz_1_1G15490 and ATTanz_1_1G42390 and ATTanz_1_1G59910 and ATTanz_1_1G70640 and ATTanz_1_2G14190 and ATTanz_1_2G29960 and ATTanz_1_3G30260 and ATTanz_1_3G46540 and ATTanz_1_4G14150 and AtCg00070 and AtCg00080 and AtCg00220 and AtCg00270 and AtCg00300 and AtCg00550 and AtCg00560 and AtCg00570 and AtCg00580 and AtCg00690 and AtCg00700) or (ATTanz_1_CG10430 and ATTanz_1_CG10930 and ATTanz_1_CG11260 and ATTanz_1_CG12230 and ATTanz_1_1G15490 and ATTanz_1_1G42390 and ATTanz_1_1G59910 and ATTanz_1_1G70640 and ATTanz_1_2G14190 and ATTanz_1_2G29960 and ATTanz_1_3G30260 and ATTanz_1_3G46540 and ATTanz_1_4G14150 and AtCg00070 and AtCg00080 and AtCg00220 and AtCg00270 and AtCg00300 and AtCg00550 and AtCg00560 and AtCg00570 and AtCg00580 and AtCg00690 and AtCg00700) or (ATTanz_1_CG10430 and ATTanz_1_CG10730 and ATTanz_1_CG11460 and ATTanz_1_CG12230 and ATTanz_1_1G15490 and ATTanz_1_1G42390 and ATTanz_1_1G59910 and ATTanz_1_1G70640 and ATTanz_1_2G14190 and ATTanz_1_2G29960 and ATTanz_1_3G30260 and ATTanz_1_3G46540 and ATTanz_1_4G14150 and AtCg00070 and AtCg00080 and AtCg00220 and AtCg00270 and AtCg00300 and AtCg00550 and AtCg00560 and AtCg00570 and AtCg00580 and AtCg00690 and AtCg00700) or (ATTanz_1_CG10540 and ATTanz_1_CG11030 and ATTanz_1_CG11040 and ATTanz_1_CG12230 and ATTanz_1_1G15490 and ATTanz_1_1G42390 and ATTanz_1_1G59910 and ATTanz_1_1G70640 and ATTanz_1_2G14190 and ATTanz_1_2G29960 and ATTanz_1_3G30260 and ATTanz_1_3G46540 and ATTanz_1_4G14150 and AtCg00070 and AtCg00080 and AtCg00220 and AtCg00270 and AtCg00300 and AtCg00550 and AtCg00560 and AtCg00570 and AtCg00580 and AtCg00690 and AtCg00700) or (ATTanz_1_CG10500 and ATTanz_1_CG10940 and ATTanz_1_CG11150 and ATTanz_1_CG12230 and ATTanz_1_1G15490 and ATTanz_1_1G42390 and ATTanz_1_1G59910 and ATTanz_1_1G70640 and ATTanz_1_2G14190 and ATTanz_1_2G29960 and ATTanz_1_3G30260 and ATTanz_1_3G46540 and ATTanz_1_4G14150 and AtCg00070 and AtCg00080 and AtCg00220 and AtCg00270 and AtCg00300 and AtCg00550 and AtCg00560 and AtCg00570 and AtCg00580 and AtCg00690 and AtCg00700) or (ATTanz_1_CG10500 and ATTanz_1_CG10930 and ATTanz_1_CG11160 and ATTanz_1_CG12230 and ATTanz_1_1G15490 and ATTanz_1_1G42390 and ATTanz_1_1G59910 and ATTanz_1_1G70640 and ATTanz_1_2G14190 and ATTanz_1_2G29960 and ATTanz_1_3G30260 and ATTanz_1_3G46540 and ATTanz_1_4G14150 and AtCg00070 and AtCg00080 and AtCg00220 and AtCg00270 and AtCg00300 and AtCg00550 and AtCg00560 and AtCg00570 and AtCg00580 and AtCg00690 and AtCg00700) or (ATTanz_1_CG10500 and ATTanz_1_CG10730 and ATTanz_1_CG11360 and ATTanz_1_CG12230 and ATTanz_1_1G15490 and ATTanz_1_1G42390 and ATTanz_1_1G59910 and ATTanz_1_1G70640 and ATTanz_1_2G14190 and ATTanz_1_2G29960 and ATTanz_1_3G30260 and ATTanz_1_3G46540 and ATTanz_1_4G14150 and AtCg00070 and AtCg00080 and AtCg00220 and AtCg00270 and AtCg00300 and AtCg00550 and AtCg00560 and AtCg00570 and AtCg00580 and AtCg00690 and AtCg00700) or (ATTanz_1_CG10590 and ATTanz_1_CG10730 and ATTanz_1_CG11260 and ATTanz_1_CG12230 and ATTanz_1_1G15490 and ATTanz_1_1G42390 and ATTanz_1_1G59910 and ATTanz_1_1G70640 and ATTanz_1_2G14190 and ATTanz_1_2G29960 and ATTanz_1_3G30260 and ATTanz_1_3G46540 and ATTanz_1_4G14150 and AtCg00070 and AtCg00080 and AtCg00220 and AtCg00270 and AtCg00300 and AtCg00550 and AtCg00560 and AtCg00570 and AtCg00580 and AtCg00690 and AtCg00700) or (ATTanz_1_CG10500 and ATTanz_1_CG11030 and ATTanz_1_CG11040 and ATTanz_1_CG12230 and ATTanz_1_1G15490 and ATTanz_1_1G42390 and ATTanz_1_1G59910 and ATTanz_1_1G70640 and ATTanz_1_2G14190 and ATTanz_1_2G29960 and ATTanz_1_3G30260 and ATTanz_1_3G46540 and ATTanz_1_4G14150 and AtCg00070 and AtCg00080 and AtCg00220 and AtCg00270 and AtCg00300 and AtCg00550 and AtCg00560 and AtCg00570 and AtCg00580 and AtCg00690 and AtCg00700) or (ATTanz_1_CG10590 and ATTanz_1_CG10940 and ATTanz_1_CG11030 and ATTanz_1_CG12230 and ATTanz_1_1G15490 and ATTanz_1_1G42390 and ATTanz_1_1G59910 and ATTanz_1_1G70640 and ATTanz_1_2G14190 and ATTanz_1_2G29960 and ATTanz_1_3G30260 and ATTanz_1_3G46540 and ATTanz_1_4G14150 and AtCg00070 and AtCg00080 and AtCg00220 and AtCg00270 and AtCg00300 and AtCg00550 and AtCg00560 and AtCg00570 and AtCg00580 and AtCg00690 and AtCg00700) or (ATTanz_1_CG10590 and ATTanz_1_CG10930 and ATTanz_1_CG11040 and ATTanz_1_CG12230 and ATTanz_1_1G15490 and ATTanz_1_1G42390 and ATTanz_1_1G59910 and ATTanz_1_1G70640 and ATTanz_1_2G14190 and ATTanz_1_2G29960 and ATTanz_1_3G30260 and ATTanz_1_3G46540 and ATTanz_1_4G14150 and AtCg00070 and AtCg00080 and AtCg00220 and AtCg00270 and AtCg00300 and AtCg00550 and AtCg00560 and AtCg00570 and AtCg00580 and AtCg00690 and AtCg00700) or (ATTanz_1_CG10540 and ATTanz_1_CG10730 and ATTanz_1_CG11260 and ATTanz_1_CG12230 and ATTanz_1_1G15490 and ATTanz_1_1G42390 and ATTanz_1_1G59910 and ATTanz_1_1G70640 and ATTanz_1_2G14190 and ATTanz_1_2G29960 and ATTanz_1_3G30260 and ATTanz_1_3G46540 and ATTanz_1_4G14150 and AtCg00070 and AtCg00080 and AtCg00220 and AtCg00270 and AtCg00300 and AtCg00550 and AtCg00560 and AtCg00570 and AtCg00580 and AtCg00690 and AtCg00700) or (ATTanz_1_CG10430 and ATTanz_1_CG10940 and ATTanz_1_CG11150 and ATTanz_1_CG12230 and ATTanz_1_1G15490 and ATTanz_1_1G42390 and ATTanz_1_1G59910 and ATTanz_1_1G70640 and ATTanz_1_2G14190 and ATTanz_1_2G29960 and ATTanz_1_3G30260 and ATTanz_1_3G46540 and ATTanz_1_4G14150 and AtCg00070 and AtCg00080 and AtCg00220 and AtCg00270 and AtCg00300 and AtCg00550 and AtCg00560 and AtCg00570 and AtCg00580 and AtCg00690 and AtCg00700) or (ATTanz_1_CG10430 and ATTanz_1_CG10930 and ATTanz_1_CG11160 and ATTanz_1_CG12230 and ATTanz_1_1G15490 and ATTanz_1_1G42390 and ATTanz_1_1G59910 and ATTanz_1_1G70640 and ATTanz_1_2G14190 and ATTanz_1_2G29960 and ATTanz_1_3G30260 and ATTanz_1_3G46540 and ATTanz_1_4G14150 and AtCg00070 and AtCg00080 and AtCg00220 and AtCg00270 and AtCg00300 and AtCg00550 and AtCg00560 and AtCg00570 and AtCg00580 and AtCg00690 and AtCg00700) or (ATTanz_1_CG10430 and ATTanz_1_CG10730 and ATTanz_1_CG11360 and ATTanz_1_CG12230 and ATTanz_1_1G15490 and ATTanz_1_1G42390 and ATTanz_1_1G59910 and ATTanz_1_1G70640 and ATTanz_1_2G14190 and ATTanz_1_2G29960 and ATTanz_1_3G30260 and ATTanz_1_3G46540 and ATTanz_1_4G14150 and AtCg00070 and AtCg00080 and AtCg00220 and AtCg00270 and AtCg00300 and AtCg00550 and AtCg00560 and AtCg00570 and AtCg00580 and AtCg00690 and AtCg00700) or (ATTanz_1_CG10540 and ATTanz_1_CG10940 and ATTanz_1_CG11030 and ATTanz_1_CG12230 and ATTanz_1_1G15490 and ATTanz_1_1G42390 and ATTanz_1_1G59910 and ATTanz_1_1G70640 and ATTanz_1_2G14190 and ATTanz_1_2G29960 and ATTanz_1_3G30260 and ATTanz_1_3G46540 and ATTanz_1_4G14150 and AtCg00070 and AtCg00080 and AtCg00220 and AtCg00270 and AtCg00300 and AtCg00550 and AtCg00560 and AtCg00570 and AtCg00580 and AtCg00690 and AtCg00700) or (ATTanz_1_CG10540 and ATTanz_1_CG10930 and ATTanz_1_CG11040 and ATTanz_1_CG12230 and ATTanz_1_1G15490 and ATTanz_1_1G42390 and ATTanz_1_1G59910 and ATTanz_1_1G70640 and ATTanz_1_2G14190 and ATTanz_1_2G29960 and ATTanz_1_3G30260 and ATTanz_1_3G46540 and ATTanz_1_4G14150 and AtCg00070 and AtCg00080 and AtCg00220 and AtCg00270 and AtCg00300 and AtCg00550 and AtCg00560 and AtCg00570 and AtCg00580 and AtCg00690 and AtCg00700) or (ATTanz_1_CG10430 and ATTanz_1_CG11030 and ATTanz_1_CG11040 and ATTanz_1_CG12230 and ATTanz_1_1G15490 and ATTanz_1_1G42390 and ATTanz_1_1G59910 and ATTanz_1_1G70640 and ATTanz_1_2G14190 and ATTanz_1_2G29960 and ATTanz_1_3G30260 and ATTanz_1_3G46540 and ATTanz_1_4G14150 and AtCg00070 and AtCg00080 and AtCg00220 and AtCg00270 and AtCg00300 and AtCg00550 and AtCg00560 and AtCg00570 and AtCg00580 and AtCg00690 and AtCg00700) or (ATTanz_1_CG10500 and ATTanz_1_CG10730 and ATTanz_1_CG11260 and ATTanz_1_CG12230 and ATTanz_1_1G15490 and ATTanz_1_1G42390 and ATTanz_1_1G59910 and ATTanz_1_1G70640 and ATTanz_1_2G14190 and ATTanz_1_2G29960 and ATTanz_1_3G30260 and ATTanz_1_3G46540 and ATTanz_1_4G14150 and AtCg00070 and AtCg00080 and AtCg00220 and AtCg00270 and AtCg00300 and AtCg00550 and AtCg00560 and AtCg00570 and AtCg00580 and AtCg00690 and AtCg00700) or (ATTanz_1_CG10590 and ATTanz_1_CG10730 and ATTanz_1_CG11160 and ATTanz_1_CG12230 and ATTanz_1_1G15490 and ATTanz_1_1G42390 and ATTanz_1_1G59910 and ATTanz_1_1G70640 and ATTanz_1_2G14190 and ATTanz_1_2G29960 and ATTanz_1_3G30260 and ATTanz_1_3G46540 and ATTanz_1_4G14150 and AtCg00070 and AtCg00080 and AtCg00220 and AtCg00270 and AtCg00300 and AtCg00550 and AtCg00560 and AtCg00570 and AtCg00580 and AtCg00690 and AtCg00700) or (ATTanz_1_CG10500 and ATTanz_1_CG10940 and ATTanz_1_CG11030 and ATTanz_1_CG12230 and ATTanz_1_1G15490 and ATTanz_1_1G42390 and ATTanz_1_1G59910 and ATTanz_1_1G70640 and ATTanz_1_2G14190 and ATTanz_1_2G29960 and ATTanz_1_3G30260 and ATTanz_1_3G46540 and ATTanz_1_4G14150 and AtCg00070 and AtCg00080 and AtCg00220 and AtCg00270 and AtCg00300 and AtCg00550 and AtCg00560 and AtCg00570 and AtCg00580 and AtCg00690 and AtCg00700) or (ATTanz_1_CG10500 and ATTanz_1_CG10930 and ATTanz_1_CG11040 and ATTanz_1_CG12230 and ATTanz_1_1G15490 and ATTanz_1_1G42390 and ATTanz_1_1G59910 and ATTanz_1_1G70640 and ATTanz_1_2G14190 and ATTanz_1_2G29960 and ATTanz_1_3G30260 and ATTanz_1_3G46540 and ATTanz_1_4G14150 and AtCg00070 and AtCg00080 and AtCg00220 and AtCg00270 and AtCg00300 and AtCg00550 and AtCg00560 and AtCg00570 and AtCg00580 and AtCg00690 and AtCg00700) or (ATTanz_1_CG10590 and ATTanz_1_CG10930 and ATTanz_1_CG10940 and ATTanz_1_CG12230 and ATTanz_1_1G15490 and ATTanz_1_1G42390 and ATTanz_1_1G59910 and ATTanz_1_1G70640 and ATTanz_1_2G14190 and ATTanz_1_2G29960 and ATTanz_1_3G30260 and ATTanz_1_3G46540 and ATTanz_1_4G14150 and AtCg00070 and AtCg00080 and AtCg00220 and AtCg00270 and AtCg00300 and AtCg00550 and AtCg00560 and AtCg00570 and AtCg00580 and AtCg00690 and AtCg00700) or (ATTanz_1_CG10540 and ATTanz_1_CG10730 and ATTanz_1_CG11160 and ATTanz_1_CG12230 and ATTanz_1_1G15490 and ATTanz_1_1G42390 and ATTanz_1_1G59910 and ATTanz_1_1G70640 and ATTanz_1_2G14190 and ATTanz_1_2G29960 and ATTanz_1_3G30260 and ATTanz_1_3G46540 and ATTanz_1_4G14150 and AtCg00070 and AtCg00080 and AtCg00220 and AtCg00270 and AtCg00300 and AtCg00550 and AtCg00560 and AtCg00570 and AtCg00580 and AtCg00690 and AtCg00700) or (ATTanz_1_CG10430 and ATTanz_1_CG10730 and ATTanz_1_CG11260 and ATTanz_1_CG12230 and ATTanz_1_1G15490 and ATTanz_1_1G42390 and ATTanz_1_1G59910 and ATTanz_1_1G70640 and ATTanz_1_2G14190 and ATTanz_1_2G29960 and ATTanz_1_3G30260 and ATTanz_1_3G46540 and ATTanz_1_4G14150 and AtCg00070 and AtCg00080 and AtCg00220 and AtCg00270 and AtCg00300 and AtCg00550 and AtCg00560 and AtCg00570 and AtCg00580 and AtCg00690 and AtCg00700) or (ATTanz_1_CG10540 and ATTanz_1_CG10930 and ATTanz_1_CG10940 and ATTanz_1_CG12230 and ATTanz_1_1G15490 and ATTanz_1_1G42390 and ATTanz_1_1G59910 and ATTanz_1_1G70640 and ATTanz_1_2G14190 and ATTanz_1_2G29960 and ATTanz_1_3G30260 and ATTanz_1_3G46540 and ATTanz_1_4G14150 and AtCg00070 and AtCg00080 and AtCg00220 and AtCg00270 and AtCg00300 and AtCg00550 and AtCg00560 and AtCg00570 and AtCg00580 and AtCg00690 and AtCg00700) or (ATTanz_1_CG10430 and ATTanz_1_CG10940 and ATTanz_1_CG11030 and ATTanz_1_CG12230 and ATTanz_1_1G15490 and ATTanz_1_1G42390 and ATTanz_1_1G59910 and ATTanz_1_1G70640 and ATTanz_1_2G14190 and ATTanz_1_2G29960 and ATTanz_1_3G30260 and ATTanz_1_3G46540 and ATTanz_1_4G14150 and AtCg00070 and AtCg00080 and AtCg00220 and AtCg00270 and AtCg00300 and AtCg00550 and AtCg00560 and AtCg00570 and AtCg00580 and AtCg00690 and AtCg00700) or (ATTanz_1_CG10430 and ATTanz_1_CG10930 and ATTanz_1_CG11040 and ATTanz_1_CG12230 and ATTanz_1_1G15490 and ATTanz_1_1G42390 and ATTanz_1_1G59910 and ATTanz_1_1G70640 and ATTanz_1_2G14190 and ATTanz_1_2G29960 and ATTanz_1_3G30260 and ATTanz_1_3G46540 and ATTanz_1_4G14150 and AtCg00070 and AtCg00080 and AtCg00220 and AtCg00270 and AtCg00300 and AtCg00550 and AtCg00560 and AtCg00570 and AtCg00580 and AtCg00690 and AtCg00700) or (ATTanz_1_CG10500 and ATTanz_1_CG10730 and ATTanz_1_CG11160 and ATTanz_1_CG12230 and ATTanz_1_1G15490 and ATTanz_1_1G42390 and ATTanz_1_1G59910 and ATTanz_1_1G70640 and ATTanz_1_2G14190 and ATTanz_1_2G29960 and ATTanz_1_3G30260 and ATTanz_1_3G46540 and ATTanz_1_4G14150 and AtCg00070 and AtCg00080 and AtCg00220 and AtCg00270 and AtCg00300 and AtCg00550 and AtCg00560 and AtCg00570 and AtCg00580 and AtCg00690 and AtCg00700) or (ATTanz_1_CG10500 and ATTanz_1_CG10930 and ATTanz_1_CG10940 and ATTanz_1_CG12230 and ATTanz_1_1G15490 and